AGORA2 Staphylococcus aureus NN54: Peptide metabolism
Organism: Staphylococcus aureus NN54
18 reactions and 3 genes.

1. Hydrolysis of L-alanyl-L-aspartate, EC 3.4.11.23
   L-alanyl-L-aspartate + H2O <=> L-alanine + L-aspartate  (cytosol)
   Genes: NN54_RS05420 or NN54_RS13725 or NN54_RS04085

2. Hydrolysis of L-alanyl-L-glutamine, EC 3.4.11.23
   L-alanyl-L-glutamine + H2O <=> L-alanine + L-glutamine  (cytosol)
   Genes: NN54_RS05420 or NN54_RS13725 or NN54_RS04085

3. Hydrolysis of L-alanyl-L-glutamate, EC 3.4.11.23
   L-alanyl-L-glutamate + H2O <=> L-alanine + L-glutamate  (cytosol)
   Genes: NN54_RS05420 or NN54_RS13725 or NN54_RS04085

4. Hydrolysis of L-alanylglycine, EC 3.4.11.23
   L-alanylglycine + H2O <=> L-alanine + Glycine  (cytosol)
   Genes: NN54_RS05420 or NN54_RS13725 or NN54_RS04085

5. Hydrolysis of L-alanyl-L-histidine, EC 3.4.11.23
   L-alanyl-L-histidine + H2O <=> L-alanine + L-histidine  (cytosol)
   Genes: NN54_RS05420 or NN54_RS13725 or NN54_RS04085

6. Hydrolysis of L-alanyl-L-leucine, EC 3.4.11.23
   L-alanyl-L-leucine + H2O <=> L-alanine + L-leucine  (cytosol)
   Genes: NN54_RS05420 or NN54_RS13725 or NN54_RS04085

7. Hydrolysis of L-alanyl-L-threonine, EC 3.4.11.23
   L-alanyl-L-threonine + H2O <=> L-alanine + L-threonine  (cytosol)
   Genes: NN54_RS05420 or NN54_RS13725 or NN54_RS04085

8. Hydrolysis of L-methionyl-L-alanine, EC 3.4.11.23
   H2O + L-methionyl-L-alanine <=> L-alanine + L-methionine  (cytosol)
   Genes: NN54_RS05420 or NN54_RS13725 or NN54_RS04085

9. Hydrolysis of Glycyl-L-methionine, EC 3.4.11.23
   Glycyl-L-methionine + H2O <=> Glycine + L-methionine  (cytosol)
   Genes: NN54_RS05420 or NN54_RS13725 or NN54_RS04085

10. Hydrolysis of Glycyl-L-asparagine, EC 3.4.11.23
   Glycyl-L-asparagine + H2O <=> L-asparagine + Glycine  (cytosol)
   Genes: NN54_RS05420 or NN54_RS13725 or NN54_RS04085

11. Hydrolysis of Glycyl-L-aspartate, EC 3.4.11.23
   Glycyl-L-aspartate + H2O <=> L-aspartate + Glycine  (cytosol)
   Genes: NN54_RS05420 or NN54_RS13725 or NN54_RS04085

12. Hydrolysis of Glycyl-L-glutamine, EC 3.4.11.23
   Glycyl-L-glutamine + H2O <=> L-glutamine + Glycine  (cytosol)
   Genes: NN54_RS05420 or NN54_RS13725 or NN54_RS04085

13. Hydrolysis of Glycyl-L-glutamate, EC 3.4.11.23
   Glycyl-L-glutamate + H2O <=> L-glutamate + Glycine  (cytosol)
   Genes: NN54_RS05420 or NN54_RS13725 or NN54_RS04085

14. Hydrolysis of Glycylleucine, EC 3.4.11.2
   Glycylleucine + H2O <=> Glycine + L-leucine  (cytosol)
   Genes: NN54_RS05420 or NN54_RS13725 or NN54_RS04085

15. Hydrolysis of Glycylphenylalanine, EC 3.4.11.2
   Glycylphenylalanine + H2O <=> Glycine + L-phenylalanine  (cytosol)
   Genes: NN54_RS05420 or NN54_RS13725 or NN54_RS04085

16. Hydrolysis of Prolylglycine, EC 3.4.13.18
   Glycylproline + H2O <=> Glycine + L-proline  (cytosol)
   Genes: NN54_RS05420 or NN54_RS13725 or NN54_RS04085

17. Hydrolysis of Glycyl-L-tyrosine, EC 3.4.11.23
   Glycyl-L-tyrosine + H2O <=> Glycine + L-tyrosine  (cytosol)
   Genes: NN54_RS05420 or NN54_RS13725 or NN54_RS04085

18. Gly-Cys aminopeptidase
   Gly-Cys + H2O => L-cysteine + Glycine  (cytosol)
   Genes: NN54_RS05420 or NN54_RS13725 or NN54_RS04085

Genes: NN54_RS05420, NN54_RS13725, NN54_RS04085